AGORA2 Acinetobacter baumannii ANC 4097: genome-scale metabolic model of Acinetobacter baumannii ANC 4097 (version 2.01)
AGORA2 reconstructs the metabolism of human-associated microbes: drafts from KBase/ModelSEED refined with the DEMETER pipeline (Heinken et al. 2023, PMID 36658342).

The model has 1569 reactions, 1366 metabolites and 823 genes. Metabolites by compartment: cytosol 1086, extracellular space 140, periplasm 140.

Subsystems (reactions, genes):
- Transport, periplasmatic: 301, 0
- Glycerophospholipid metabolism: 182, 24
- Exchange/demand reaction: 154, 110
- Fatty acid synthesis: 131, 27
- Nucleotide interconversion: 56, 31
- Cell wall biosynthesis: 44, 21
- Valine, leucine, and isoleucine metabolism: 36, 44
- Lipopolysaccharide biosynthesis: 30, 11
- Arginine and proline metabolism: 27, 34
- Glycolysis/gluconeogenesis: 25, 34
- Folate metabolism: 24, 20
- Ubiquinone and other terpenoid-quinone biosynthesis: 23, 11
- Methionine and cysteine metabolism: 22, 24
- Glycine, serine, alanine, and threonine metabolism: 22, 26
- Citric acid cycle: 21, 23
- NAD metabolism: 19, 19
- Reactions with no subsystem: 19, 7
- Pyruvate metabolism: 18, 25
- Peptide metabolism: 18, 6
- Phenylalanine metabolism: 18, 25
- Histidine metabolism: 17, 22
- Pentose phosphate pathway: 16, 15
- Biotin metabolism: 15, 7
- Terpenoid backbone biosynthesis: 14, 8
- Glyoxylate and dicarboxylate metabolism: 14, 18
- Purine catabolism: 13, 13
- Vitamin B12 metabolism: 13, 9
- Thiamine metabolism: 13, 14
- Vitamin B2 metabolism: 13, 13
- Purine synthesis: 12, 11
- Benzoate degradation: 11, 17
- Butanoate metabolism: 11, 24
- Glutamate metabolism: 11, 13
- Tryptophan metabolism: 11, 22
- CoA synthesis: 11, 8
- Lysine metabolism: 10, 16
- Vitamin B6 metabolism: 10, 8
- Alanine and aspartate metabolism: 10, 19
- Tyrosine metabolism: 9, 15
- Pyrimidine synthesis: 9, 17
- Heme synthesis: 9, 8
- Propanoate metabolism: 8, 10
- Fatty acid oxidation: 8, 11
- Sulfur metabolism: 8, 11
- Pyrimidine catabolism: 8, 5
- Aminosugar metabolism: 8, 11
- Glutathione metabolism: 7, 11
- Urea cycle: 7, 9
- Drug metabolism: 6, 3
- Beta-alanine metabolism: 5, 10
- Ascorbate and aldarate metabolism: 5, 4
- Unassigned: 5, 4
- Pentose and glucuronate interconversions: 4, 7
- Fructose and mannose metabolism: 4, 5
- Naphthalene degradation: 4, 2
- Others: 4, 9
- Tetrahydrobiopterin metabolism: 3, 3
- Cholesterol metabolism: 3, 2
- Nucleotide salvage pathway: 3, 2
- Inositol phosphate metabolism: 3, 1
- Nitrogen metabolism: 3, 2
- ROS detoxification: 3, 8
- Polycyclic aromatic hydrocarbon degradation: 2, 1
- Nucleotide sugar metabolism: 2, 0
- Galactose metabolism: 2, 4
- tRNA Charging: 2, 2
- Starch and sucrose metabolism: 2, 2
- Carbon fixation pathways in prokaryotes: 1, 6
- Aminobenzoate degradation: 1, 1
- Phosphonate and phosphinate metabolism: 1, 1
- Miscellaneous: 1, 2
- Biosynthesis of siderophore group nonribosomal peptides: 1, 1
- Transport, extracellular: 1, 1
- Aminophosphonate metabolism: 1, 1
- Oxidative phosphorylation: 1, 1